# De Novo Triacylglycerol Biosynthesis TG(21:0/20:0/18:0) (SMP0139246, PW140914)

Organism: Mus musculus
Category: Metabolite Pathway / Metabolic
Propagated by homology from PW027344

## Description
A triglyceride (TG, triacylglycerol, TAG, or triacylglyceride) is an ester derived from glycerol and three fatty acids. Triglycerides are the main constituents of body fat in humans and other animals, as well as vegetable fat. They are also present in the blood to enable the bidirectional transference of adipose fat and blood glucose from the liver, and are a major component of human skin oils. (Wikipedia) De novo biosynthesis of triglycerides is also known as the phosphatidic acid pathway, and it is mainly associated with the liver and adipose tissue. All membrane-localized enzymes are coloured dark green in the image. First, dihydroxyacetone phosphate (or glycerone phosphate) from glycolysis is used by the cytosolic enzyme glycerol-3-phosphate dehydrogenase [NAD(+)] to synthesize sn-glycerol 3-phosphate. Second, the mitochondrial outer membrane enzyme glycerol-3-phosphate acyltransferase esterifies an acyl-group to the sn-1 position of sn-glycerol 3-phosphate to form 1-acyl-sn-glycerol 3-phosphate (lysophosphatidic acid or LPA). The next three steps are localized to the endoplasmic reticulum membrane. The enzyme 1-acyl-sn-glycerol-3-phosphate acyltransferase converts LPA into phosphatidic acid (1,2-diacyl-sn-glycerol 3-phosphate) by esterifying an acyl-group to the sn-2 position of the glycerol backbone. Next, magnesium-dependent phosphatidate phosphatase catalyzes the conversion of phosphatidic acid into diacylglycerol. Last, the enzyme diacylglycerol O-acyltransferase synthesizes triacylglycerol from diacylglycerol and a fatty acyl-CoA.

## Proteins
Glycerol-3-phosphate dehydrogenase [NAD(+)], cytoplasmic (Gpd1, P13707); Glycerol-3-phosphate dehydrogenase [NAD(+)], cytoplasmic (Gpd1, Q5DTS5); Glycerol-3-phosphate acyltransferase; 1-acyl-sn-glycerol-3-phosphate acyltransferase

## Genes in the diagram
Gpam, Agpat1, Lpin1, Dgat1

## Metabolites
Coenzyme A; DG(21:0/20:0/0:0); Dihydroxyacetone phosphate; Eicosanoyl-CoA; Glycerol 3-phosphate; Heneicosanoyl-CoA; Hydrogen Ion; LysoPA(21:0/0:0); NAD; NADH; PA(21:0/20:0); Phosphate; Stearoyl-CoA; TG(21:0/20:0/18:0); Water

## Reactions among these elements
1. Dihydroxyacetone phosphate + NADH => Glycerol 3-phosphate + NAD; catalysed by Glycerol-3-phosphate dehydrogenase [NAD(+)], cytoplasmic (Gpd1)
2. Heneicosanoyl-CoA + Glycerol 3-phosphate => Coenzyme A + LysoPA(21:0/0:0); catalysed by Glycerol-3-phosphate acyltransferase (Gpam)
3. LysoPA(21:0/0:0) + Eicosanoyl-CoA => Coenzyme A + PA(21:0/20:0); catalysed by 1-Acyl-sn-glycerol-3-phosphate acyltransferase
4. PA(21:0/20:0) + Water => DG(21:0/20:0/0:0) + Phosphate; catalysed by Phosphatidate phosphatase
5. DG(21:0/20:0/0:0) + Stearoyl-CoA => TG(21:0/20:0/18:0) + Coenzyme A; catalysed by Diacylglycerol O-acyltransferase

## References
PMID 3027100, PMID 3755721, PMID 3015943, PMID 1721057, PMID 16682971, PMID 16141072, PMID 9299423, PMID 14656967, PMID 15367102, PMID 11792863, PMID 11138012, PMID 9789033